One subsystem of AGORA2 Enterococcus faecalis JH1, a genome-scale metabolic model of Enterococcus faecalis JH1, version 2.01: 188 reactions and 132 genes.

- ATP + H2O => ADP + H+ + phosphate in the cytosol. Demand for ATP, Cytosolic, no gene assigned.
- => DNA replication in the cytosol. DNA replication, encoded by (EFIG_RS14770 or WP_002357484.1) and EFIG_RS07360 and EFIG_RS10940 and (EFIG_RS08185 or EFIG_RS13290) and (WP_002361457.1 or EFIG_RS12740) and (WP_000615486.1 or EFIG_RS12730 or EFIG_RS20875 or WP_002371799.1 or EFIG_RS20645 or WP_002372521.1) and (WP_002359210.1 or EFIG_RS12745) and EFIG_RS10820 and EFIG_RS14255 and (WP_002361790.1 or EFIG_RS14170) and EFIG_RS18930 and unknown gene and EFIG_RS08985 and EFIG_RS07365 and EFIG_RS14615 and unknown gene and (EFIG_RS12765 or WP_002356013.1) and EFIG_RS17670 and EFIG_RS19020 and EFIG_RS12760 and (EFIG_RS14250 or WP_002357626.1) and EFIG_RS14310 and EFIG_RS14610.
- => Protein biosynthesis in the cytosol. Protein biosynthesis, encoded by (EFIG_RS11950 or EFIG_RS10465) and EFIG_RS11990 and EFIG_RS11995 and EFIG_RS08335 and EFIG_RS17480 and EFIG_RS10380 and EFIG_RS11955 and EFIG_RS12715 and (EFIG_RS11745 or WP_002399064.1) and EFIG_RS12770 and EFIG_RS12005 and EFIG_RS08620 and EFIG_RS12020 and EFIG_RS12555 and EFIG_RS11945 and EFIG_RS17525 and EFIG_RS11055 and EFIG_RS08630 and EFIG_RS18710 and unknown gene and EFIG_RS09500 and EFIG_RS11960 and EFIG_RS09495 and EFIG_RS11940 and EFIG_RS12050 and (EFIG_RS18540 or EFIG_RS17000) and EFIG_RS07740 and EFIG_RS18720 and EFIG_RS08340 and EFIG_RS11970 and (EFIG_RS06930 or EFIG_RS15200) and EFIG_RS12565 and EFIG_RS06585 and EFIG_RS07385 and EFIG_RS10375 and EFIG_RS09225 and EFIG_RS19120 and EFIG_RS08405 and EFIG_RS17485 and EFIG_RS12045 and EFIG_RS10865 and EFIG_RS12735 and EFIG_RS07380 and EFIG_RS13810 and EFIG_RS17655 and EFIG_RS07375 and EFIG_RS12725 and EFIG_RS11720 and EFIG_RS17790 and EFIG_RS11895 and EFIG_RS11920 and EFIG_RS18715 and EFIG_RS11935 and EFIG_RS12015 and EFIG_RS17180 and EFIG_RS11880 and EFIG_RS14990 and EFIG_RS11965 and EFIG_RS12010 and EFIG_RS11890 and (WP_002365369.1 or EFIG_RS10830) and (EFIG_RS09005 or EFIG_RS15660 or EFIG_RS06890) and EFIG_RS08785 and (EFIG_RS12975 or EFIG_RS12310) and EFIG_RS11925 and EFIG_RS15730 and EFIG_RS11975 and EFIG_RS11080 and EFIG_RS11900 and EFIG_RS11985 and (EFIG_RS10460 or EFIG_RS18780 or EFIG_RS19110) and EFIG_RS16050 and EFIG_RS17450 and EFIG_RS12000 and EFIG_RS16055 and EFIG_RS11930 and EFIG_RS11980.
- => RNA transcription in the cytosol. RNA transcription, encoded by EFIG_RS13245 and unknown gene and (EFIG_RS20360 or EFIG_RS10345) and EFIG_RS15735 and EFIG_RS14175 and EFIG_RS09140 and EFIG_RS09135 and EFIG_RS14345 and EFIG_RS11885 and (EFIG_RS12775 or WP_002356011.1) and EFIG_RS10935 and EFIG_RS10350 and unknown gene.
Boundary reactions, cytosol, leaves the system: 2-(Hydroxymethyl)phenol; 4-Hydroxy-benzyl alcohol; 5-deoxyribose; 5-Methylthio-D-ribose; glycolaldehyde; Hydroquinone; Sodium; teichuronic acid (GlcA + GalNac, 45 repeating unit).
Boundary reactions, cytosol, both ways: 4,5-dihydroxy-2,3-pentanedione; Produced biomass; Peptidoglycan polymer (n-1 subunits).
Boundary reactions, extracellular space, both ways: 1,5-Diaminopentane; 2-Oxobutanoate; L-dopa; 4-Aminobenzoate; 4-Amino-5-hydroxymethyl-2-methylpyrimidine; 5-Fluorouracil; 5-Methyltetrahydrofolate; 7-Aminoclonazepam; chenodeoxycholate; Acetate; Acetaldehyde; N-acetyl-D-glucosamine; (R)-Acetoin; Adenine; Adenosine; Adenosylcobalamin; L-alanine; L-alanyl-L-aspartate; L-alanyl-L-glutamine; L-alanyl-L-glutamate; L-alanylglycine; L-alanyl-L-histidine; L-alanyl-L-leucine; L-alanyl-L-threonine; Allantoin; 7-Amino Nitrozepam; L-arabinose; Arbutin; L-arginine; Arsenobetaine; L-asparagine; L-aspartate; Biotin; calcium(2+); Cob(I)alamin; Cob(II)alamin; Cadmium; cellobiose; L-cysteinylglycine; Chloramphenicol; Choline; Cholate; Choline sulfate; Citrate; Chloride; Carbon dioxide; Co2+; L-Carnitine; cytosine; crotonobetaine; Cu2+; L-cysteine; Clonazepam; deoxycholic acid; Gemcitabine; 2,2-Difluorodeoxyuridine; glycochenodeoxycholate; Dopamine; 2-deoxy-D-ribose; Ethanolamine; Ethanol; 5-Fluorocytosine; Fe2+; Fe3+; Ferrichrome; Folate; Formate; D-Fructose; D-Galactose; galactitol; D-Glucosamine; gamma-butyrobetaine; glycocholate; D-glucose; D-gluconate; L-glutamine; L-glutamate; Glycine; Glycyl-L-asparagine; Glycyl-L-aspartate; glycine betaine; Glycerol; Gly-Cys; Glycyl-L-glutamine; Glycyl-L-glutamate; Glycylleucine; Glycyl-L-methionine; Glycylphenylalanine; Glycylproline; Glycyl-L-tyrosine; Guanine; proton; Water; Hydrogen sulfide; Hg2+; L-histidine; Hypoxanthine; L-isoleucine; potassium; Kestose (2 fru, 1 glc inulin-type fructo-oligosaccharide); Kestopentaose (4 fru, 1 glc inulin-type fructo-oligosaccharide); Kestotetraose (3 fru, 1 glc inulin-type fructo-oligosaccharide); L-lactate; Lactulose; Lactose; L-leucine; L-lysine; L-malate; Maltose; Maltohexaose; maltotriose; D-Mannose; D-Methionine; L-methionine; L-methionyl-L-alanine; L-methionine-R-sulfoxide; L-Methionine Sulfoxide; magnesium; Mn2+; D-Mannitol; Menaquinone 7; Menaquinone 8; Sodium; Nicotinate; Nitrosochloramphenicol; Ammonium; NMN; Nitrite; Nitrate; Nitrazepam, Benzalin, Neozepam; O2; Ornithine; Lead; L-phenylalanine; Protoheme; hydrogenphosphate; (R)-Pantothenate; Diphosphate; L-proline; Putrescine; Pyridoxamine; Pyridoxal; Pyridoxine; Pyruvate; Ubiquinone-8; R406; R788 (Fostamatinib); D-ribose; Riboflavin; Salicin.
Boundary reactions, extracellular space, both ways: D-glucitol; L-serine; sulfate; Spermidine; Succinate; Sucrose; Taurine; taurocholate; taurochenodeoxycholate; Taurodeoxycholic acid; 5,6,7,8-Tetrahydrofolate; Thiamin; L-threonine; trimethylamine; Trimethylamine N-oxide; Trehalose; L-tryptophan; Tyramine; L-tyrosine; uracil; L-valine; Xanthine; Zinc.

Genes: EFIG_RS14770, WP_002357484.1, EFIG_RS07360, EFIG_RS10940, EFIG_RS08185, EFIG_RS13290, WP_002361457.1, EFIG_RS12740, WP_000615486.1, EFIG_RS12730, EFIG_RS20875, WP_002371799.1, EFIG_RS20645, WP_002372521.1, WP_002359210.1, EFIG_RS12745, EFIG_RS10820, EFIG_RS14255, WP_002361790.1, EFIG_RS14170, EFIG_RS18930, EFIG_RS08985, EFIG_RS07365, EFIG_RS14615, EFIG_RS12765, WP_002356013.1, EFIG_RS17670, EFIG_RS19020, EFIG_RS12760, EFIG_RS14250, WP_002357626.1, EFIG_RS14310, EFIG_RS14610, EFIG_RS11950, EFIG_RS10465, EFIG_RS11990, EFIG_RS11995, EFIG_RS08335, EFIG_RS17480, EFIG_RS10380, EFIG_RS11955, EFIG_RS12715, EFIG_RS11745, WP_002399064.1, EFIG_RS12770, EFIG_RS12005, EFIG_RS08620, EFIG_RS12020, EFIG_RS12555, EFIG_RS11945, EFIG_RS17525, EFIG_RS11055, EFIG_RS08630, EFIG_RS18710, EFIG_RS09500, EFIG_RS11960, EFIG_RS09495, EFIG_RS11940, EFIG_RS12050, EFIG_RS18540, EFIG_RS17000, EFIG_RS07740, EFIG_RS18720, EFIG_RS08340, EFIG_RS11970, EFIG_RS06930, EFIG_RS15200, EFIG_RS12565, EFIG_RS06585, EFIG_RS07385, EFIG_RS10375, EFIG_RS09225, EFIG_RS19120, EFIG_RS08405, EFIG_RS17485, EFIG_RS12045, EFIG_RS10865, EFIG_RS12735, EFIG_RS07380, EFIG_RS13810, EFIG_RS17655, EFIG_RS07375, EFIG_RS12725, EFIG_RS11720, EFIG_RS17790, EFIG_RS11895, EFIG_RS11920, EFIG_RS18715, EFIG_RS11935, EFIG_RS12015, EFIG_RS17180, EFIG_RS11880, EFIG_RS14990, EFIG_RS11965, EFIG_RS12010, EFIG_RS11890, WP_002365369.1, EFIG_RS10830, EFIG_RS09005, EFIG_RS15660, EFIG_RS06890, EFIG_RS08785, EFIG_RS12975, EFIG_RS12310, EFIG_RS11925, EFIG_RS15730, EFIG_RS11975, EFIG_RS11080, EFIG_RS11900, EFIG_RS11985, EFIG_RS10460, EFIG_RS18780, EFIG_RS19110, EFIG_RS16050, EFIG_RS17450, EFIG_RS12000, EFIG_RS16055, EFIG_RS11930, EFIG_RS11980, EFIG_RS13245, EFIG_RS20360, EFIG_RS10345, EFIG_RS15735, EFIG_RS14175, EFIG_RS09140, EFIG_RS09135, EFIG_RS14345, EFIG_RS11885, EFIG_RS12775, WP_002356011.1, EFIG_RS10935, EFIG_RS10350

Subsystem: Exchange/demand reaction